Organism: Escherichia coli IAI1
Category: Metabolite Pathway / Metabolic
Propagated by homology from SMP0002120

## Summary
2-oxoglutarate dehydrogenase complex is consisted of oxoglutarate decarboxylase, dihydrolipoyl succinyltransferase and dihydrolipoyl dehydrogenase), which is a rate-limiting enzyme of the citric acid cycle (TCA cycle) in prokaryote. The reaction that catalyzed by 2-oxoglutarate dehydrogenase complex can be generalized as 2-oxoglutarate + coenzyme A + NAD+ → succinyl-CoA + CO2 + NADH. During the OGDHC reaction cycle, 2-oxoglutarate is bound and decarboxylated by E1(o), a thiamin-diphosphate cofactor containing enzyme. The succinyl group is transferred to the lipoyl domain of E2(o) where it is carried to the active site and transferred to coenzyme A, forming succinyl-CoA. During this transfer the lipoyl group is reduced to dihydrolipoyl. The succinyl-CoA is released and the lipoyl domain of E2(o) is oxidized by E3 via transfer of protons to NAD, forming NADH and regenerating the lipoyl group back to lipoyllysine for another cycle. Under aerobic growth conditions the OGDHC not only catalyzes a key reaction in the TCA cycle, it also provides succinyl-CoA for methionine and lysine biosynthesis, the latter pathway also leading to peptidoglycan biosynthesis. The synthesis of the OGDHC is repressed by anaerobiosis and is also subject to glucose repression. It is induced by aerobic growth on acetate. (EcoCyc)

## References
PMID 6376123, PMID 8905232, PMID 9278503, PMID 6376124, PMID 6352260, PMID 8202364

Pathway: 2-Oxoglutarate Decarboxylation to Succinyl-CoA (SMP0347146, PW352901)